Pathway: Starch and sucrose metabolism - Bacillus sp. BH072
KEGG pathway bacb00500
Organism: Bacillus sp. BH072 (Prokaryotes > Bacteria > Bacilli > Bacillus)
The steps and any description are KEGG's general ones. This genome's genes are matched to them by orthology.
Class: Metabolism > Carbohydrate metabolism

Reactions:
  D-Glucose 1-phosphate => UDP-glucose. UTP + D-Glucose 1-phosphate <=> Diphosphate + UDP-glucose (R00289, EC 2.7.7.9). Catalysed by UTP--glucose-1-phosphate uridylyltransferase: OY17_00090, OY17_12290.
  D-Glucose 1-phosphate <=> D-Glucose 6-phosphate (R08639, EC 5.4.2.2). Catalysed by phosphoglucomutase: OY17_07465.
  D-Glucose 1-phosphate => CDP-glucose. CTP + D-Glucose 1-phosphate <=> Diphosphate + CDP-glucose (R00956, EC 2.7.7.33). Catalysed by glucose-1-phosphate cytidylyltransferase: OY17_06385.
  D-Glucose => D-Glucose 6-phosphate. ATP + D-Glucose <=> ADP + D-Glucose 6-phosphate (R00299, EC 2.7.1.2). Catalysed by glucokinase: OY17_14860.
  beta-D-Glucose 1-phosphate <=> D-Glucose 6-phosphate (R11310, EC 5.4.2.6). Catalysed by beta-phosphoglucomutase: OY17_19195.
  D-Glucose 6-phosphate <=> D-Fructose 6-phosphate (R00771, EC 5.3.1.9). Catalysed by glucose-6-phosphate isomerase: OY17_17530.
  alpha,alpha'-Trehalose 6-phosphate => D-Glucose + D-Glucose 6-phosphate. H2O + alpha,alpha'-Trehalose 6-phosphate <=> D-Glucose + D-Glucose 6-phosphate (R00837, EC 3.2.1.122, 3.2.1.93). Catalysed by trehalose-6-phosphate hydrolase: OY17_06620; maltose-6'-phosphate glucosidase: OY17_06830.
  alpha,alpha-Trehalose => alpha,alpha'-Trehalose 6-phosphate. alpha,alpha-Trehalose + Protein N(pi)-phospho-L-histidine <=> alpha,alpha'-Trehalose 6-phosphate + Protein histidine (R02780, EC 2.7.1.201). Catalysed by sugar PTS system EIIA component: OY17_13470; trehalose PTS system EIIBC or EIIBCA component: OY17_06615.
  Cellobiose => 6-Phospho-beta-D-glucosyl-(1,4)-D-glucose. Protein N(pi)-phospho-L-histidine + Cellobiose <=> Protein histidine + 6-Phospho-beta-D-glucosyl-(1,4)-D-glucose (R11172, EC 2.7.1.205). Catalysed by cellobiose PTS system EIIA component: OY17_01545, OY17_01600; cellobiose PTS system EIIB component: OY17_01555, OY17_01595; cellobiose PTS system EIIC component: OY17_01475, OY17_01550, OY17_01605.
  6-Phospho-beta-D-glucosyl-(1,4)-D-glucose => D-Glucose 6-phosphate + D-Glucose. 6-Phospho-beta-D-glucosyl-(1,4)-D-glucose + H2O <=> D-Glucose + D-Glucose 6-phosphate (R00839, EC 3.2.1.86). Catalysed by 6-phospho-beta-glucosidase: OY17_01540; 6-phospho-beta-glucosidase: OY17_01610, OY17_04460, OY17_12815.
  Cellulose => Cellodextrin. Cellulose + H2O <=> Cellulose + Cellodextrin (R11307, EC 3.2.1.4). Catalysed by endoglucanase: OY17_12185.
  Cellodextrin <=> Cellobiose (R11308, EC 3.2.1.4). Catalysed by endoglucanase: OY17_12185.
  Starch <=> Dextrin + Maltose (R02112, EC 3.2.1.1, 3.2.1.133). Catalysed by alpha-amylase: OY17_04305; cyclomaltodextrinase / maltogenic alpha-amylase / neopullulanase: OY17_19230.
  Maltose => D-Glucose. Maltose + H2O <=> 2 D-Glucose (R00028, EC 3.2.1.20). Catalysed by alpha-glucosidase: OY17_17490.
  Maltose => D-Glucose + beta-D-Glucose 1-phosphate. Maltose + Orthophosphate <=> D-Glucose + beta-D-Glucose 1-phosphate (R01555, EC 2.4.1.8). Catalysed by maltose phosphorylase: OY17_19205.
  Maltose => Maltose 6'-phosphate. Protein N(pi)-phospho-L-histidine + Maltose <=> Protein histidine + Maltose 6'-phosphate (R04111, EC 2.7.1.208). Catalysed by alpha-glucoside PTS system EIICB component: OY17_06840; sugar PTS system EIIA component: OY17_13470.
  Maltose 6'-phosphate => D-Glucose + D-Glucose 6-phosphate. H2O + Maltose 6'-phosphate <=> D-Glucose + D-Glucose 6-phosphate (R00838, EC 3.2.1.122). Catalysed by maltose-6'-phosphate glucosidase: OY17_06830.
  Dextrin => D-Glucose. Dextrin + H2O <=> D-Glucose + Dextrin (R01791, EC 3.2.1.10). Catalysed by oligo-1,6-glucosidase: OY17_04215, OY17_19200.
  Cyclomaltodextrin => Maltodextrin. Cyclomaltodextrin + H2O <=> Maltodextrin (R03122, EC 3.2.1.54). Catalysed by cyclomaltodextrinase / maltogenic alpha-amylase / neopullulanase: OY17_19230.
  Maltodextrin => Maltose. Maltodextrin + H2O <=> Maltose (R11262, EC 3.2.1.1, 3.2.1.133). Catalysed by alpha-amylase: OY17_04305; cyclomaltodextrinase / maltogenic alpha-amylase / neopullulanase: OY17_19230.
  Sucrose => D-Glucose + D-Fructose. Sucrose + H2O <=> D-Fructose + D-Glucose (R00801, EC 3.2.1.10, 3.2.1.20, 3.2.1.26). Catalysed by oligo-1,6-glucosidase: OY17_04215, OY17_19200; alpha-glucosidase: OY17_17490; beta-fructofuranosidase: OY17_01300, OY17_19175.
  D-Fructose => D-Fructose 6-phosphate. ATP + D-Fructose <=> ADP + D-Fructose 6-phosphate (R00760, EC 2.7.1.4). Catalysed by fructokinase: OY17_01615, OY17_05890.
  Sucrose => Sucrose 6-phosphate. Sucrose + Protein N(pi)-phospho-L-histidine <=> Sucrose 6-phosphate + Protein histidine (R00811, EC 2.7.1.211). Catalysed by sucrose PTS system EIIBCA or EIIBC component: OY17_01305, OY17_03795.
  Sucrose 6-phosphate => D-Fructose + D-Glucose 6-phosphate. Sucrose 6-phosphate + H2O <=> D-Fructose + D-Glucose 6-phosphate (R03921, EC 3.2.1.26). Catalysed by beta-fructofuranosidase: OY17_01300, OY17_19175.
  Isomaltose => D-Glucose. Isomaltose + H2O <=> alpha-D-Glucose + D-Glucose (R01718, EC 3.2.1.10). Catalysed by oligo-1,6-glucosidase: OY17_04215, OY17_19200.
  Sucrose => Levan + D-Glucose. D-Glucose + Levan <=> Sucrose + Levan (R05140, EC 2.4.1.10). Catalysed by levansucrase: OY17_02500.
  Levan <=> Levanbiose (R11311, EC 3.2.1.65). Catalysed by levanase: OY17_02505.
